A KEGG organism pathway
Organism: Asticcacaulis sp. DW145 (Prokaryotes > Bacteria > Alphaproteobacteria > Asticcacaulis)
Projected from a reference pathway through KEGG orthologs, so not all of it need apply to this organism.
Only part of this genome's gene assignments is listed here.

## Reactions
  Digalactosylceramide => Galactosylceramide. Digalactosylceramide + H2O <=> Galactosylceramide + D-Galactose (R04019, EC 3.2.1.22). Catalysed by alpha-galactosidase: ATDW_08150.
  Lactosylceramide => Glucosylceramide. Lactosylceramide + H2O <=> Glucosylceramide + D-Galactose (R03355, EC 3.2.1.23). Catalysed by beta-galactosidase: ATDW_12210, ATDW_27280, ATDW_34230.
  Gangliotriaosylceramide-II3 sulfate => Lactosylceramide sulfate. Gangliotriaosylceramide-II3 sulfate + H2O <=> Lactosylceramide sulfate + N-Acetyl-D-galactosamine (R12963, EC 3.2.1.52). Catalysed by hexosaminidase: ATDW_22290.
  Globoside => alpha-D-Galactosyl-(1->4)-beta-D-galactosyl-(1->4)-beta-D-glucosyl-(1<->1)-ceramide. alpha-D-Galactosyl-(1->4)-beta-D-galactosyl-(1->4)-beta-D-glucosyl-(1<->1)-ceramide + N-Acetyl-D-galactosamine <=> Globoside + H2O (R04184, EC 3.2.1.52). Catalysed by hexosaminidase: ATDW_22290.
  alpha-D-Galactosyl-(1->4)-beta-D-galactosyl-(1->4)-beta-D-glucosyl-(1<->1)-ceramide => Lactosylceramide. alpha-D-Galactosyl-(1->4)-beta-D-galactosyl-(1->4)-beta-D-glucosyl-(1<->1)-ceramide + H2O <=> D-Galactose + Lactosylceramide (R03618, EC 3.2.1.22). Catalysed by alpha-galactosidase: ATDW_08150.
  N-Acetyl-D-galactosaminyl-(N-acetylneuraminyl)-D-galactosyl-D-glucosylceramide => GM3. N-Acetyl-D-galactosaminyl-(N-acetylneuraminyl)-D-galactosyl-D-glucosylceramide + H2O <=> GM3 + N-Acetyl-D-galactosamine (R04586, EC 3.2.1.52). Catalysed by hexosaminidase: ATDW_22290.
  GA2 => Lactosylceramide. GA2 + H2O <=> Lactosylceramide + N-Acetyl-D-galactosamine (R03492, EC 3.2.1.52). Catalysed by hexosaminidase: ATDW_22290.

Name of this pathway: Sphingolipid metabolism - Asticcacaulis sp. DW145
KEGG pathway astd00600
Class: Metabolism > Lipid metabolism
